One subsystem of bin17.fa_assembly.RAST.mdl (vicru93/Community-scale-metabolic-modelling-in-AD), a genome-scale metabolic model of an organism or community that the file does not name: 33 reactions and 23 genes.
The model file names no subsystems; reactions are grouped by the subsystem or pathway that their identifiers have in BiGG, VMH, KEGG or MetaCyc, so a group may be only a fragment of its pathway.

1. Lead (Pb+2) ABC transporter
   H2O [cytosol] + ATP [cytosol] + Pb [cytosol] → ADP [cytosol] + Phosphate [cytosol] + H+ [cytosol] + Pb [extracellular space]
   Genes: bin17.fa_assembly.RAST.CDS.273 and bin17.fa_assembly.RAST.CDS.1645 and bin17.fa_assembly.RAST.CDS.1093 and bin17.fa_assembly.RAST.CDS.2005 and bin17.fa_assembly.RAST.CDS.2287

2. oligopeptide-transporting ATPase, EC 3.6.3.23
   H2O [cytosol] + ATP [cytosol] + L-alanylglycine [extracellular space] → ADP [cytosol] + Phosphate [cytosol] + H+ [cytosol] + L-alanylglycine [cytosol]
   Genes: bin17.fa_assembly.RAST.CDS.1696_mRNA and bin17.fa_assembly.RAST.CDS.1696

3. Dipeptide transport via ABC system (ala-thr), EC 3.A.1.5.-
   H2O [cytosol] + ATP [cytosol] + ala-L-Thr-L [extracellular space] → ADP [cytosol] + Phosphate [cytosol] + H+ [cytosol] + ala-L-Thr-L [cytosol]
   Genes: bin17.fa_assembly.RAST.CDS.1696_mRNA and bin17.fa_assembly.RAST.CDS.1696

4. Dipeptide transport via ABC system (ala-glu), EC 3.A.1.5.-
   H2O [cytosol] + ATP [cytosol] + ala-L-glu-L [extracellular space] → ADP [cytosol] + Phosphate [cytosol] + H+ [cytosol] + ala-L-glu-L [cytosol]
   Genes: bin17.fa_assembly.RAST.CDS.1696_mRNA and bin17.fa_assembly.RAST.CDS.1696

5. Cadmium-translocating P-type ATPase, EC 3.6.3.3, 3.6.3.46
   H2O [cytosol] + ATP [cytosol] + Cd2+ [cytosol] → ADP [cytosol] + Phosphate [cytosol] + H+ [cytosol] + Cd2+ [extracellular space]
   Genes: bin17.fa_assembly.RAST.CDS.273 and bin17.fa_assembly.RAST.CDS.1645 and bin17.fa_assembly.RAST.CDS.1093 and bin17.fa_assembly.RAST.CDS.2005 and bin17.fa_assembly.RAST.CDS.2287

6. Na+/glutamate symport
   L-Glutamate [extracellular space] + Na+ [extracellular space] ⇌ L-Glutamate [cytosol] + Na+ [cytosol]
   Genes: bin17.fa_assembly.RAST.CDS.691 and bin17.fa_assembly.RAST.CDS.691_mRNA

7. Copper transport via ABC system
   H2O [cytosol] + ATP [cytosol] + Cu2+ [extracellular space] → ADP [cytosol] + Phosphate [cytosol] + Cu2+ [cytosol] + H+ [cytosol]
   Genes: bin17.fa_assembly.RAST.CDS.273 and bin17.fa_assembly.RAST.CDS.1645 and bin17.fa_assembly.RAST.CDS.1093 and bin17.fa_assembly.RAST.CDS.2005 and bin17.fa_assembly.RAST.CDS.2287

8. oligopeptide-transporting ATPase, EC 3.6.3.23
   H2O [cytosol] + ATP [cytosol] + Gly-Met [extracellular space] → ADP [cytosol] + Phosphate [cytosol] + H+ [cytosol] + Gly-Met [cytosol]
   Genes: bin17.fa_assembly.RAST.CDS.1696_mRNA and bin17.fa_assembly.RAST.CDS.1696

9. phosphate-transporting ATPase, EC 7.3.2.1, 3.6.3.27
   H2O [cytosol] + ATP [cytosol] + Phosphate [extracellular space] → ADP [cytosol] + 2 Phosphate [cytosol] + H+ [cytosol]
   Genes: bin17.fa_assembly.RAST.CDS.1810_mRNA and bin17.fa_assembly.RAST.CDS.1812 and bin17.fa_assembly.RAST.CDS.1813_mRNA and bin17.fa_assembly.RAST.CDS.1809_mRNA and bin17.fa_assembly.RAST.CDS.1808_mRNA and bin17.fa_assembly.RAST.CDS.633 and bin17.fa_assembly.RAST.CDS.633_mRNA and bin17.fa_assembly.RAST.CDS.1810 and bin17.fa_assembly.RAST.CDS.1808 and bin17.fa_assembly.RAST.CDS.1813 and bin17.fa_assembly.RAST.CDS.1812_mRNA and bin17.fa_assembly.RAST.CDS.1809

10. oligopeptide-transporting ATPase, EC 3.6.3.23
   H2O [cytosol] + ATP [cytosol] + ala-L-asp-L [extracellular space] → ADP [cytosol] + Phosphate [cytosol] + H+ [cytosol] + ala-L-asp-L [cytosol]
   Genes: bin17.fa_assembly.RAST.CDS.1696_mRNA and bin17.fa_assembly.RAST.CDS.1696

11. Gly-Phe ABC transporters, EC 3.A.1.5.-
   H2O [cytosol] + ATP [cytosol] + Gly-Phe [extracellular space] → ADP [cytosol] + Phosphate [cytosol] + H+ [cytosol] + Gly-Phe [cytosol]
   Genes: bin17.fa_assembly.RAST.CDS.1696_mRNA and bin17.fa_assembly.RAST.CDS.1696

12. Gly-Cys ABC transporters, EC 3.A.1.5.-
   H2O [cytosol] + ATP [cytosol] + Gly-Cys [extracellular space] → ADP [cytosol] + Phosphate [cytosol] + H+ [cytosol] + Gly-Cys [cytosol]
   Genes: bin17.fa_assembly.RAST.CDS.1696_mRNA and bin17.fa_assembly.RAST.CDS.1696

13. oligopeptide-transporting ATPase, EC 3.6.3.23
   H2O [cytosol] + ATP [cytosol] + Gly-Gln [extracellular space] → ADP [cytosol] + Phosphate [cytosol] + H+ [cytosol] + Gly-Gln [cytosol]
   Genes: bin17.fa_assembly.RAST.CDS.1696_mRNA and bin17.fa_assembly.RAST.CDS.1696

14. Gly-Try ABC transporters, EC 3.A.1.5.-
   H2O [cytosol] + ATP [cytosol] + Gly-Tyr [extracellular space] → ADP [cytosol] + Phosphate [cytosol] + H+ [cytosol] + Gly-Tyr [cytosol]
   Genes: bin17.fa_assembly.RAST.CDS.1696_mRNA and bin17.fa_assembly.RAST.CDS.1696

15. oligopeptide-transporting ATPase, EC 3.6.3.23
   H2O [cytosol] + ATP [cytosol] + Ala-Leu [extracellular space] → ADP [cytosol] + Phosphate [cytosol] + H+ [cytosol] + Ala-Leu [cytosol]
   Genes: bin17.fa_assembly.RAST.CDS.1696_mRNA and bin17.fa_assembly.RAST.CDS.1696

16. oligopeptide-transporting ATPase, EC 3.6.3.23
   H2O [cytosol] + ATP [cytosol] + gly-asp-L [extracellular space] → ADP [cytosol] + Phosphate [cytosol] + H+ [cytosol] + gly-asp-L [cytosol]
   Genes: bin17.fa_assembly.RAST.CDS.1696_mRNA and bin17.fa_assembly.RAST.CDS.1696

17. Dipeptide transport via ABC system (gly-pro-L), EC 3.A.1.5.-
   H2O [cytosol] + ATP [cytosol] + gly-pro-L [extracellular space] → ADP [cytosol] + Phosphate [cytosol] + H+ [cytosol] + gly-pro-L [cytosol]
   Genes: bin17.fa_assembly.RAST.CDS.1696_mRNA and bin17.fa_assembly.RAST.CDS.1696

18. Gly-Leu ABC transporters, EC 3.A.1.5.-
   H2O [cytosol] + ATP [cytosol] + Gly-Leu [extracellular space] → ADP [cytosol] + Phosphate [cytosol] + H+ [cytosol] + Gly-Leu [cytosol]
   Genes: bin17.fa_assembly.RAST.CDS.1696_mRNA and bin17.fa_assembly.RAST.CDS.1696

19. Biotin ABC transporter
   H2O [cytosol] + ATP [cytosol] + BIOT [extracellular space] → ADP [cytosol] + Phosphate [cytosol] + H+ [cytosol] + BIOT [cytosol]
   Genes: bin17.fa_assembly.RAST.CDS.192 and bin17.fa_assembly.RAST.CDS.192_mRNA

20. Dipeptide transport via ABC system (gly-glu)
   H2O [cytosol] + ATP [cytosol] + gly-glu-L [extracellular space] → ADP [cytosol] + Phosphate [cytosol] + H+ [cytosol] + gly-glu-L [cytosol]
   Genes: bin17.fa_assembly.RAST.CDS.1696_mRNA and bin17.fa_assembly.RAST.CDS.1696

21. oligopeptide-transporting ATPase, EC 3.6.3.23
   H2O [cytosol] + ATP [cytosol] + Ala-Gln [extracellular space] → ADP [cytosol] + Phosphate [cytosol] + H+ [cytosol] + Ala-Gln [cytosol]
   Genes: bin17.fa_assembly.RAST.CDS.1696_mRNA and bin17.fa_assembly.RAST.CDS.1696

22. Dipeptide transport via ABC system (met-ala), EC 3.A.1.5.-
   H2O [cytosol] + ATP [cytosol] + met-L-ala-L [extracellular space] → ADP [cytosol] + Phosphate [cytosol] + H+ [cytosol] + met-L-ala-L [cytosol]
   Genes: bin17.fa_assembly.RAST.CDS.1696_mRNA and bin17.fa_assembly.RAST.CDS.1696

23. Dipeptide transport via ABC system (gly-asn), EC 3.A.1.5.-
   H2O [cytosol] + ATP [cytosol] + gly-asn-L [extracellular space] → ADP [cytosol] + Phosphate [cytosol] + H+ [cytosol] + gly-asn-L [cytosol]
   Genes: bin17.fa_assembly.RAST.CDS.1696_mRNA and bin17.fa_assembly.RAST.CDS.1696

24. oligopeptide-transporting ATPase, EC 3.6.3.23
   H2O [cytosol] + ATP [cytosol] + Ala-His [extracellular space] → ADP [cytosol] + Phosphate [cytosol] + H+ [cytosol] + Ala-His [cytosol]
   Genes: bin17.fa_assembly.RAST.CDS.1696_mRNA and bin17.fa_assembly.RAST.CDS.1696

25. Tetrathionate transport in via proton symport
   H+ [extracellular space] + Tetrathionate [extracellular space] ⇌ H+ [cytosol] + Tetrathionate [cytosol]

26. Nitrogen exchange, diffusion
   N2 [extracellular space] → N2 [cytosol]

27. Methane Transport
   Methane [extracellular space] ⇌ Methane [cytosol]

28. hydrogen transport via diffusion (extracellular to periplasm)
   H2 [cytosol] ⇌ H2 [extracellular space]

29. D-lactate transport via proton symport (periplasm)
   H+ [extracellular space] + D-Lactate [extracellular space] ⇌ H+ [cytosol] + D-Lactate [cytosol]

30. Methanethiol Transport
   MTTL [cytosol] → MTTL [extracellular space]

31. CoA transporter
   CoA [extracellular space] → CoA [cytosol]

32. 5-Methylthio-D-ribose transport in/out via proton symport
   H+ [cytosol] + 5-Methylthio-D-ribose [cytosol] → H+ [extracellular space] + 5-Methylthio-D-ribose [extracellular space]

33. Fructose-6-phosphate transport via phosphate antiport
   2 Phosphate [cytosol] + D-fructose-6-phosphate [extracellular space] → 2 Phosphate [extracellular space] + D-fructose-6-phosphate [cytosol]

Subsystem: Transport